A KEGG organism pathway
Organism: Rickettsia prowazekii GvV257 (Prokaryotes > Bacteria > Alphaproteobacteria > Rickettsia)
Projected from a reference pathway through KEGG orthologs, so not all of it need apply to this organism.

## Interactions and regulation (reference wiring, genes placed by orthology)
* Lipopolysaccharide is linked to the complex of MA5_01385 [wzt] + MA5_01390 [wzm] (relation type not given).
* Lipoprotein is linked to the complex of MA5_00435 [lolD] + MA5_00430 [lolC_E_F] (relation type not given).
* Lipopolysaccharide is linked to the complex of MA5_03805 [lptB] + MA5_00810 [lptG] + MA5_01305 [lptF] (relation type not given).
* Heme is linked to the complex of MA5_00930 [ccmA] + MA5_02670 [ccmB] + MA5_01105 [ccmC] (relation type not given).
* Phospholipid is linked to the complex of MA5_01830 [mlaF] + MA5_01825 [mlaE] + MA5_01815 [mlaC] + MA5_00595 [mlaD] (relation type not given).
* Zinc cation is linked to the complex of MA5_01125 [znuC] + MA5_00055 [znuB] + MA5_01430 [znuA] (relation type not given).
* Biotin is linked to MA5_02945 [bioY] (relation type not given).
* Biotin is linked to MA5_02945 [bioY] (relation type not given).

## Genes
* MA5_01815: hypothetical protein [K07323]
* MA5_00595: ABC transporter substrate binding protein [K02067]
* MA5_01825: ABC transporter permease protein [K02066]
* MA5_01830: ribonucleotide ABC transporter ATP-binding protein [K02065]
* MA5_01430: zinc/manganese ABC transporter substrate binding protein [K09815]
* MA5_00055: hypothetical protein [K09816]
* MA5_01125: iron ABC transporter ATP-binding protein [K09817; EC 7.2.2.20]
* MA5_02945: hypothetical protein [K03523]
* MA5_01390: O-antigen export system permease RFBA (rfbA) [K09690]
* MA5_01385: O-antigen export system ATP-binding protein RFBE (rfbE) [K09691; EC 7.5.2.14]
* MA5_00430: lipoprotein releasing system, transmembrane protein [K09808]
* MA5_00435: lipoprotein releasing system ATP-binding protein LolD [K09810; EC 7.6.2.-]
* MA5_01105: HEME exporter protein C (ccmC) [K02195]
* MA5_02670: heme exporter protein B [K02194]
* MA5_00930: cytochrome c biogenesis protein CcmA [K02193; EC 7.6.2.5]
* MA5_01305: hypothetical protein [K07091]
* MA5_00810: hypothetical protein [K11720]
* MA5_03805: ABC transporter ATP-binding protein [K06861; EC 7.5.2.5]
* MA5_03240: lipid A export ATP-binding/permease protein MsbA [K11085; EC 7.5.2.6]
* MA5_02370: multidrug resistance transporter ATM1 [K24821]
* MA5_02900: alkaline protease secretion ATP-binding protein AprD [K12536]

Name of this pathway: ABC transporters - Rickettsia prowazekii GvV257
KEGG pathway rpg02010
Class: Environmental Information Processing > Membrane transport

The ATP-binding cassette (ABC) transporters form one of the largest known protein families, and are widespread in bacteria, archaea, and eukaryotes. They couple ATP hydrolysis to active transport of a wide variety of substrates such as ions, sugars, lipids, sterols, peptides, proteins, and drugs. The structure of a prokaryotic ABC transporter usually consists of three components; typically two integral membrane proteins each having six transmembrane segments, two peripheral proteins that bind and hydrolyze ATP, and a periplasmic (or lipoprotein) substrate-binding protein. Many of the genes for the three components form operons as in fact observed in many bacterial and archaeal genomes. On the other hand, in a typical eukaryotic ABC transporter, the membrane spanning protein and the ATP-binding protein are fused, forming a multi-domain protein with the membrane-spanning domain (MSD) and the nucleotide-binding domain (NBD).
